A KEGG organism pathway
Organism: Corynebacterium diphtheriae INCA 402 (Prokaryotes > Bacteria > Actinomycetota > Corynebacterium)
Derived from the reference map by orthology, which does not show that the pathway is active here.

[Reaction sequence 1]
1) 5-Phospho-alpha-D-ribose 1-diphosphate <=> 1-(5-Phospho-D-ribosyl)-ATP. 1-(5-Phospho-D-ribosyl)-ATP + Diphosphate <=> ATP + 5-Phospho-alpha-D-ribose 1-diphosphate (R01071, EC 2.4.2.17). Catalysed by ATP phosphoribosyltransferase: hisG (CDB402_1165).
2) 1-(5-Phospho-D-ribosyl)-ATP => Phosphoribosyl-AMP. 1-(5-Phospho-D-ribosyl)-ATP + H2O <=> Phosphoribosyl-AMP + Diphosphate (R04035, EC 3.6.1.31). Catalysed by phosphoribosyl-ATP pyrophosphohydrolase: hisE (CDB402_1166).
3) Phosphoribosyl-AMP => 5-(5-Phospho-D-ribosylaminoformimino)-1-(5-phosphoribosyl)-imidazole-4-carboxamide. Phosphoribosyl-AMP + H2O <=> 5-(5-Phospho-D-ribosylaminoformimino)-1-(5-phosphoribosyl)-imidazole-4-carboxamide (R04037, EC 3.5.4.19). Catalysed by phosphoribosyl-AMP cyclohydrolase: hisI (CDB402_1462).
4) 5-(5-Phospho-D-ribosylaminoformimino)-1-(5-phosphoribosyl)-imidazole-4-carboxamide <=> N-(5'-Phospho-D-1'-ribulosylformimino)-5-amino-1-(5''-phospho-D-ribosyl)-4-imidazolecarboxamide (R04640, EC 5.3.1.16). Catalysed by phosphoribosyl isomerase A: hisA (CDB402_1465).
5) N-(5'-Phospho-D-1'-ribulosylformimino)-5-amino-1-(5''-phospho-D-ribosyl)-4-imidazolecarboxamide => D-erythro-1-(Imidazol-4-yl)glycerol 3-phosphate. N-(5'-Phospho-D-1'-ribulosylformimino)-5-amino-1-(5''-phospho-D-ribosyl)-4-imidazolecarboxamide + L-Glutamine <=> D-erythro-1-(Imidazol-4-yl)glycerol 3-phosphate + 1-(5'-Phosphoribosyl)-5-amino-4-imidazolecarboxamide + L-Glutamate (R04558, EC 4.3.2.10). Catalysed by imidazole glycerol-phosphate synthase subunit HisF: hisF (CDB402_1463); imidazole glycerol-phosphate synthase subunit HisH: hisH (CDB402_1466).
6) D-erythro-1-(Imidazol-4-yl)glycerol 3-phosphate => 3-(Imidazol-4-yl)-2-oxopropyl phosphate. D-erythro-1-(Imidazol-4-yl)glycerol 3-phosphate <=> 3-(Imidazol-4-yl)-2-oxopropyl phosphate + H2O (R03457, EC 4.2.1.19). Catalysed by imidazoleglycerol-phosphate dehydratase: hisB (CDB402_1469).
7) 3-(Imidazol-4-yl)-2-oxopropyl phosphate <=> L-Histidinol phosphate. L-Histidinol phosphate + 2-Oxoglutarate <=> 3-(Imidazol-4-yl)-2-oxopropyl phosphate + L-Glutamate (R03243, EC 2.6.1.9). Catalysed by histidinol-phosphate aminotransferase: CDB402_0145, hisC (CDB402_1470), CDB402_1572.
8) L-Histidinol phosphate => L-Histidinol. L-Histidinol phosphate + H2O <=> L-Histidinol + Orthophosphate (R03013, EC 3.1.3.15). Catalysed by histidinol-phosphatase: hisN (CDB402_0656).
9) L-Histidinol => L-Histidinal. L-Histidinol + NAD+ <=> L-Histidinal + NADH + H+ (R03012, EC 1.1.1.23). Catalysed by histidinol dehydrogenase: hisD (CDB402_1471).
10) L-Histidinal => L-Histidine. L-Histidinal + H2O + NAD+ <=> L-Histidine + NADH + H+ (R01163, EC 1.1.1.23). Catalysed by histidinol dehydrogenase: hisD.

The pathway described above: Histidine metabolism - Corynebacterium diphtheriae INCA 402
KEGG pathway cdh00340
Class: Metabolism > Amino acid metabolism

[Modules complete in this genome]
* Histidine biosynthesis, PRPP => histidine (M00026)
